# Metabolic pathways - Rhodopseudomonas palustris HaA2 (part 2 of 9)
KEGG pathway rpb01100
Organism: Rhodopseudomonas palustris HaA2 (Prokaryotes > Bacteria > Alphaproteobacteria > Rhodopseudomonas)
Derived from the reference map by orthology, which does not show that the pathway is active here.

Pentose phosphate pathway (Pentose phosphate cycle) (module M00004, complete in this genome):
3) 6-Phospho-D-gluconate <=> D-Ribulose 5-phosphate. 6-Phospho-D-gluconate + NADP+ <=> D-Ribulose 5-phosphate + CO2 + NADPH + H+ (R01528, EC 1.1.1.44). Catalysed by 6-phosphogluconate dehydrogenase: RPB_1891. Alternatively: 6-Phospho-D-gluconate + NAD+ <=> D-Ribulose 5-phosphate + CO2 + NADH + H+ (R10221, EC 1.1.1.343). Catalysed by 6-phosphogluconate dehydrogenase: RPB_1891.
4) D-Ribulose 5-phosphate <=> D-Xylulose 5-phosphate. Reaction R01529 (RPB_3689), as in step 13 of module M00165.
5) From the product of step 3: D-Ribulose 5-phosphate <=> D-Ribose 5-phosphate. Reaction R01056 (RPB_3386), as in step 12 of module M00165.
6) D-Ribose 5-phosphate + D-Xylulose 5-phosphate <=> Sedoheptulose 7-phosphate + D-Glyceraldehyde 3-phosphate. Reaction R01641 (RPB_0949, RPB_4466), as in step 11 of module M00165.
7) Sedoheptulose 7-phosphate + D-Glyceraldehyde 3-phosphate <=> D-Erythrose 4-phosphate + D-Fructose 6-phosphate. Reaction R08575 (RPB_1892), as in step 9 of module M00165.
8) D-Erythrose 4-phosphate + D-Xylulose 5-phosphate <=> D-Fructose 6-phosphate + D-Glyceraldehyde 3-phosphate. Reaction R01067 (RPB_0949, RPB_4466), as in step 7 of module M00165.
9) D-Fructose 6-phosphate <=> alpha-D-Glucose 6-phosphate. alpha-D-Glucose 6-phosphate <=> D-Fructose 6-phosphate (R13199, EC 5.3.1.9). Catalysed by transaldolase / glucose-6-phosphate isomerase: RPB_1892.
10) alpha-D-Glucose 6-phosphate <=> beta-D-Glucose 6-phosphate (R02739, EC 5.3.1.9). Catalysed by transaldolase / glucose-6-phosphate isomerase: RPB_1892.

Valine/isoleucine biosynthesis, pyruvate => valine / 2-oxobutanoate => isoleucine (module M00019, complete in this genome):
1) Pyruvate <=> (S)-2-Acetolactate. (S)-2-Acetolactate + CO2 <=> 2 Pyruvate (R00226, EC 2.2.1.6). Catalysed by acetolactate synthase I/II/III large subunit: RPB_0998, RPB_1703, RPB_3134, RPB_3345, RPB_3802, RPB_3930; acetolactate synthase I/III small subunit: RPB_3344.
2) (S)-2-Acetolactate <=> 3-Hydroxy-3-methyl-2-oxobutanoic acid (R05071, EC 1.1.1.86). Catalysed by ketol-acid reductoisomerase: RPB_3341.
3) 3-Hydroxy-3-methyl-2-oxobutanoic acid => (R)-2,3-Dihydroxy-3-methylbutanoate. (R)-2,3-Dihydroxy-3-methylbutanoate + NADP+ <=> 3-Hydroxy-3-methyl-2-oxobutanoic acid + NADPH + H+ (R04440, EC 1.1.1.86). Catalysed by ketol-acid reductoisomerase: RPB_3341.
  Alternative to steps 2-3: (S)-2-Acetolactate => (R)-2,3-Dihydroxy-3-methylbutanoate. (R)-2,3-Dihydroxy-3-methylbutanoate + NADP+ <=> (S)-2-Acetolactate + NADPH + H+ (R04439, EC 1.1.1.86). Catalysed by ketol-acid reductoisomerase: RPB_3341.
4) (R)-2,3-Dihydroxy-3-methylbutanoate <=> 3-Methyl-2-oxobutanoic acid. (R)-2,3-Dihydroxy-3-methylbutanoate <=> 3-Methyl-2-oxobutanoic acid + H2O (R04441, EC 4.2.1.9). Catalysed by dihydroxy-acid dehydratase: RPB_4066.
5) 3-Methyl-2-oxobutanoic acid <=> L-Valine. L-Valine + 2-Oxoglutarate <=> 3-Methyl-2-oxobutanoic acid + L-Glutamate (R01214, EC 2.6.1.42). Catalysed by branched-chain amino acid aminotransferase: RPB_0999, RPB_4175.
6) New starting compound: 2-Oxobutanoate <=> (S)-2-Aceto-2-hydroxybutanoate. Pyruvate + 2-Oxobutanoate <=> (S)-2-Aceto-2-hydroxybutanoate + CO2 (R08648, EC 2.2.1.6). Catalysed by acetolactate synthase I/II/III large subunit: RPB_0998, RPB_1703, RPB_3134, RPB_3345, RPB_3802, RPB_3930; acetolactate synthase I/III small subunit: RPB_3344.
7) (S)-2-Aceto-2-hydroxybutanoate <=> (R)-3-Hydroxy-3-methyl-2-oxopentanoate (R05069, EC 1.1.1.86). Catalysed by ketol-acid reductoisomerase: RPB_3341.
8) (R)-3-Hydroxy-3-methyl-2-oxopentanoate => (R)-2,3-Dihydroxy-3-methylpentanoate. (R)-2,3-Dihydroxy-3-methylpentanoate + NADP+ <=> (R)-3-Hydroxy-3-methyl-2-oxopentanoate + NADPH + H+ (R05068, EC 1.1.1.86). Catalysed by ketol-acid reductoisomerase: RPB_3341.
9) (R)-2,3-Dihydroxy-3-methylpentanoate <=> (S)-3-Methyl-2-oxopentanoic acid. (R)-2,3-Dihydroxy-3-methylpentanoate <=> (S)-3-Methyl-2-oxopentanoic acid + H2O (R05070, EC 4.2.1.9). Catalysed by dihydroxy-acid dehydratase: RPB_4066.
10) (S)-3-Methyl-2-oxopentanoic acid <=> L-Isoleucine. L-Isoleucine + 2-Oxoglutarate <=> (S)-3-Methyl-2-oxopentanoic acid + L-Glutamate (R02199, EC 2.6.1.42). Catalysed by branched-chain amino acid aminotransferase: RPB_0999, RPB_4175.

De novo purine biosynthesis, PRPP + glutamine => IMP (module M00048, complete in this genome):
1) 5-Phospho-alpha-D-ribose 1-diphosphate + L-Glutamine <=> 5-Phosphoribosylamine. 5-Phosphoribosylamine + Diphosphate + L-Glutamate <=> L-Glutamine + 5-Phospho-alpha-D-ribose 1-diphosphate + H2O (R01072, EC 2.4.2.14). Catalysed by amidophosphoribosyltransferase: RPB_2452.
2) 5-Phosphoribosylamine <=> 5'-Phosphoribosylglycinamide. ATP + 5-Phosphoribosylamine + Glycine <=> ADP + Orthophosphate + 5'-Phosphoribosylglycinamide (R04144, EC 6.3.4.13). Catalysed by phosphoribosylamine---glycine ligase: RPB_1863.
3) 5'-Phosphoribosylglycinamide <=> 5'-Phosphoribosyl-N-formylglycinamide. 10-Formyltetrahydrofolate + 5'-Phosphoribosylglycinamide <=> Tetrahydrofolate + 5'-Phosphoribosyl-N-formylglycinamide (R04325, EC 2.1.2.2). Catalysed by phosphoribosylglycinamide formyltransferase 1: RPB_2488.
4) 5'-Phosphoribosyl-N-formylglycinamide <=> 2-(Formamido)-N1-(5'-phosphoribosyl)acetamidine. ATP + 5'-Phosphoribosyl-N-formylglycinamide + L-Glutamine + H2O <=> ADP + Orthophosphate + 2-(Formamido)-N1-(5'-phosphoribosyl)acetamidine + L-Glutamate (R04463, EC 6.3.5.3). Catalysed by phosphoribosylformylglycinamidine synthase subunit PurS: RPB_3718; phosphoribosylformylglycinamidine synthase subunit PurQ / glutaminase: RPB_3716; phosphoribosylformylglycinamidine synthase subunit PurL: RPB_3713.
5) 2-(Formamido)-N1-(5'-phosphoribosyl)acetamidine <=> Aminoimidazole ribotide. ATP + 2-(Formamido)-N1-(5'-phosphoribosyl)acetamidine <=> ADP + Orthophosphate + Aminoimidazole ribotide (R04208, EC 6.3.3.1). Catalysed by phosphoribosylformylglycinamidine cyclo-ligase: RPB_2489.
6) Aminoimidazole ribotide <=> 5-Carboxyamino-1-(5-phospho-D-ribosyl)imidazole. ATP + Aminoimidazole ribotide + HCO3- <=> ADP + Orthophosphate + 5-Carboxyamino-1-(5-phospho-D-ribosyl)imidazole (R07404, EC 6.3.4.18). Catalysed by 5-(carboxyamino)imidazole ribonucleotide synthase: RPB_1446.
7) 5-Carboxyamino-1-(5-phospho-D-ribosyl)imidazole <=> 1-(5-Phospho-D-ribosyl)-5-amino-4-imidazolecarboxylate (R07405, EC 5.4.99.18). Catalysed by 5-(carboxyamino)imidazole ribonucleotide mutase: RPB_1447.
8) 1-(5-Phospho-D-ribosyl)-5-amino-4-imidazolecarboxylate <=> 1-(5'-Phosphoribosyl)-5-amino-4-(N-succinocarboxamide)-imidazole. ATP + 1-(5-Phospho-D-ribosyl)-5-amino-4-imidazolecarboxylate + L-Aspartate <=> ADP + Orthophosphate + 1-(5'-Phosphoribosyl)-5-amino-4-(N-succinocarboxamide)-imidazole (R04591, EC 6.3.2.6). Catalysed by phosphoribosylaminoimidazole-succinocarboxamide synthase: RPB_0702, RPB_3719.
9) 1-(5'-Phosphoribosyl)-5-amino-4-(N-succinocarboxamide)-imidazole <=> 1-(5'-Phosphoribosyl)-5-amino-4-imidazolecarboxamide. 1-(5'-Phosphoribosyl)-5-amino-4-(N-succinocarboxamide)-imidazole <=> Fumarate + 1-(5'-Phosphoribosyl)-5-amino-4-imidazolecarboxamide (R04559, EC 4.3.2.2). Catalysed by adenylosuccinate lyase: RPB_3693.
10) 1-(5'-Phosphoribosyl)-5-amino-4-imidazolecarboxamide <=> 1-(5'-Phosphoribosyl)-5-formamido-4-imidazolecarboxamide. 10-Formyltetrahydrofolate + 1-(5'-Phosphoribosyl)-5-amino-4-imidazolecarboxamide <=> Tetrahydrofolate + 1-(5'-Phosphoribosyl)-5-formamido-4-imidazolecarboxamide (R04560, EC 2.1.2.3). Catalysed by phosphoribosylaminoimidazolecarboxamide formyltransferase / IMP cyclohydrolase: RPB_0084.
11) 1-(5'-Phosphoribosyl)-5-formamido-4-imidazolecarboxamide <=> IMP. IMP + H2O <=> 1-(5'-Phosphoribosyl)-5-formamido-4-imidazolecarboxamide (R01127, EC 3.5.4.10). Catalysed by phosphoribosylaminoimidazolecarboxamide formyltransferase / IMP cyclohydrolase: RPB_0084.

Histidine biosynthesis, PRPP => histidine (module M00026, complete in this genome):
1) 5-Phospho-alpha-D-ribose 1-diphosphate <=> 1-(5-Phospho-D-ribosyl)-ATP. 1-(5-Phospho-D-ribosyl)-ATP + Diphosphate <=> ATP + 5-Phospho-alpha-D-ribose 1-diphosphate (R01071, EC 2.4.2.17). Catalysed by ATP phosphoribosyltransferase: RPB_1845; ATP phosphoribosyltransferase regulatory subunit: RPB_1846.
2) 1-(5-Phospho-D-ribosyl)-ATP <=> Phosphoribosyl-AMP. 1-(5-Phospho-D-ribosyl)-ATP + H2O <=> Phosphoribosyl-AMP + Diphosphate (R04035, EC 3.6.1.31). Catalysed by phosphoribosyl-ATP pyrophosphohydrolase: RPB_0410, RPB_0869.
3) Phosphoribosyl-AMP <=> 5-(5-Phospho-D-ribosylaminoformimino)-1-(5-phosphoribosyl)-imidazole-4-carboxamide. Phosphoribosyl-AMP + H2O <=> 5-(5-Phospho-D-ribosylaminoformimino)-1-(5-phosphoribosyl)-imidazole-4-carboxamide (R04037, EC 3.5.4.19). Catalysed by phosphoribosyl-AMP cyclohydrolase: RPB_2185.
4) 5-(5-Phospho-D-ribosylaminoformimino)-1-(5-phosphoribosyl)-imidazole-4-carboxamide <=> N-(5'-Phospho-D-1'-ribulosylformimino)-5-amino-1-(5''-phospho-D-ribosyl)-4-imidazolecarboxamide (R04640, EC 5.3.1.16). Catalysed by phosphoribosylformimino-5-aminoimidazole carboxamide ribotide isomerase: RPB_0408.
5) N-(5'-Phospho-D-1'-ribulosylformimino)-5-amino-1-(5''-phospho-D-ribosyl)-4-imidazolecarboxamide <=> D-erythro-1-(Imidazol-4-yl)glycerol 3-phosphate. N-(5'-Phospho-D-1'-ribulosylformimino)-5-amino-1-(5''-phospho-D-ribosyl)-4-imidazolecarboxamide + L-Glutamine <=> D-erythro-1-(Imidazol-4-yl)glycerol 3-phosphate + 1-(5'-Phosphoribosyl)-5-amino-4-imidazolecarboxamide + L-Glutamate (R04558, EC 4.3.2.10). Catalysed by imidazole glycerol-phosphate synthase subunit HisF: RPB_0409; imidazole glycerol-phosphate synthase subunit HisH: RPB_0407.
6) D-erythro-1-(Imidazol-4-yl)glycerol 3-phosphate <=> 3-(Imidazol-4-yl)-2-oxopropyl phosphate. D-erythro-1-(Imidazol-4-yl)glycerol 3-phosphate <=> 3-(Imidazol-4-yl)-2-oxopropyl phosphate + H2O (R03457, EC 4.2.1.19). Catalysed by imidazoleglycerol-phosphate dehydratase: RPB_0405.
7) 3-(Imidazol-4-yl)-2-oxopropyl phosphate <=> L-Histidinol phosphate. L-Histidinol phosphate + 2-Oxoglutarate <=> 3-(Imidazol-4-yl)-2-oxopropyl phosphate + L-Glutamate (R03243, EC 2.6.1.9). Catalysed by histidinol-phosphate aminotransferase: RPB_4254.
8) L-Histidinol phosphate <=> L-Histidinol. L-Histidinol phosphate + H2O <=> L-Histidinol + Orthophosphate (R03013, EC 3.1.3.15). Catalysed by histidinol-phosphatase: RPB_4517.
9) L-Histidinol <=> L-Histidinal. L-Histidinol + NAD+ <=> L-Histidinal + NADH + H+ (R03012, EC 1.1.1.23). Catalysed by histidinol dehydrogenase: RPB_4350.
10) L-Histidinal <=> L-Histidine. L-Histidinal + H2O + NAD+ <=> L-Histidine + NADH + H+ (R01163, EC 1.1.1.23). Catalysed by histidinol dehydrogenase: RPB_4350.

Lysine biosynthesis, succinyl-DAP pathway, aspartate => lysine (module M00016, complete in this genome):
1) L-Aspartate <=> 4-Phospho-L-aspartate. ATP + L-Aspartate <=> ADP + 4-Phospho-L-aspartate (R00480, EC 2.7.2.4). Catalysed by aspartate kinase: RPB_0077.
2) 4-Phospho-L-aspartate <=> L-Aspartate 4-semialdehyde. L-Aspartate 4-semialdehyde + Orthophosphate + NADP+ <=> 4-Phospho-L-aspartate + NADPH + H+ (R02291, EC 1.2.1.11). Catalysed by aspartate-semialdehyde dehydrogenase: RPB_0338.
3) L-Aspartate 4-semialdehyde <=> (2S,4S)-4-Hydroxy-2,3,4,5-tetrahydrodipicolinate. L-Aspartate 4-semialdehyde + Pyruvate <=> (2S,4S)-4-Hydroxy-2,3,4,5-tetrahydrodipicolinate + H2O (R10147, EC 4.3.3.7). Catalysed by 4-hydroxy-tetrahydrodipicolinate synthase: RPB_2353, RPB_2602, RPB_3958, RPB_4525.
4) (2S,4S)-4-Hydroxy-2,3,4,5-tetrahydrodipicolinate <=> 2,3,4,5-Tetrahydrodipicolinate. 2,3,4,5-Tetrahydrodipicolinate + NAD+ + H2O <=> (2S,4S)-4-Hydroxy-2,3,4,5-tetrahydrodipicolinate + NADH + H+ (R04198, EC 1.17.1.8). Catalysed by 4-hydroxy-tetrahydrodipicolinate reductase: RPB_0435. Alternatively: 2,3,4,5-Tetrahydrodipicolinate + NADP+ + H2O <=> (2S,4S)-4-Hydroxy-2,3,4,5-tetrahydrodipicolinate + NADPH + H+ (R04199, EC 1.17.1.8). Catalysed by 4-hydroxy-tetrahydrodipicolinate reductase: RPB_0435.
5) 2,3,4,5-Tetrahydrodipicolinate <=> N-Succinyl-2-L-amino-6-oxoheptanedioate. Succinyl-CoA + 2,3,4,5-Tetrahydrodipicolinate + H2O <=> CoA + N-Succinyl-2-L-amino-6-oxoheptanedioate (R04365, EC 2.3.1.117). Catalysed by 2,3,4,5-tetrahydropyridine-2,6-dicarboxylate N-succinyltransferase: RPB_0677.
6) N-Succinyl-2-L-amino-6-oxoheptanedioate <=> N-Succinyl-LL-2,6-diaminoheptanedioate. N-Succinyl-LL-2,6-diaminoheptanedioate + 2-Oxoglutarate <=> N-Succinyl-2-L-amino-6-oxoheptanedioate + L-Glutamate (R04475, EC 2.6.1.17). Catalysed by acetylornithine/N-succinyldiaminopimelate aminotransferase: RPB_0783; N-succinyldiaminopimelate aminotransferase: RPB_3361.
7) N-Succinyl-LL-2,6-diaminoheptanedioate <=> LL-2,6-Diaminoheptanedioate. N-Succinyl-LL-2,6-diaminoheptanedioate + H2O <=> Succinate + LL-2,6-Diaminoheptanedioate (R02734, EC 3.5.1.18). Catalysed by succinyl-diaminopimelate desuccinylase: RPB_0676.
8) LL-2,6-Diaminoheptanedioate <=> meso-2,6-Diaminoheptanedioate (R02735, EC 5.1.1.7). Catalysed by diaminopimelate epimerase: RPB_0359.
9) meso-2,6-Diaminoheptanedioate <=> L-Lysine. meso-2,6-Diaminoheptanedioate <=> L-Lysine + CO2 (R00451, EC 4.1.1.20). Catalysed by diaminopimelate decarboxylase: RPB_0829, RPB_2078.

Cobalamin biosynthesis, cobyrinate a,c-diamide => cobalamin (module M00122, complete in this genome):
1) Cob(II)yrinate a,c diamide <=> Adenosyl cobyrinate a,c diamide. 2 ATP + 2 Cob(II)yrinate a,c diamide + [Reduced NADPH---hemoprotein reductase] <=> 2 Triphosphate + 2 Adenosyl cobyrinate a,c diamide + [Oxidized NADPH---hemoprotein reductase] (R12184, EC 2.5.1.17). Catalysed by cob(I)alamin adenosyltransferase: RPB_0818; cob(I)alamin adenosyltransferase: RPB_0737.
2) Adenosyl cobyrinate a,c diamide <=> Adenosyl cobyrinate hexaamide. Adenosyl cobyrinate a,c diamide + 4 L-Glutamine + 4 ATP + 4 H2O <=> Adenosyl cobyrinate hexaamide + 4 L-Glutamate + 4 Orthophosphate + 4 ADP (R05225, EC 6.3.5.10). Catalysed by adenosylcobyric acid synthase: RPB_0736, RPB_3285.
3) Adenosyl cobyrinate hexaamide <=> Adenosyl cobinamide. ATP + Adenosyl cobyrinate hexaamide + (R)-1-Aminopropan-2-ol <=> ADP + Orthophosphate + Adenosyl cobinamide (R07302, EC 6.3.1.10). Catalysed by cobalamin biosynthesis protein CobC: RPB_1155; adenosylcobinamide-phosphate synthase: RPB_0735.
4) Adenosyl cobinamide <=> Adenosyl cobinamide phosphate. Adenosyl cobinamide + ATP <=> Adenosyl cobinamide phosphate + ADP (R05221, EC 2.7.1.156). Catalysed by adenosylcobinamide kinase / adenosylcobinamide-phosphate guanylyltransferase: RPB_0740. Alternatively: Adenosyl cobinamide + GTP <=> Adenosyl cobinamide phosphate + GDP (R06558, EC 2.7.1.156). Catalysed by adenosylcobinamide kinase / adenosylcobinamide-phosphate guanylyltransferase: RPB_0740.
  Alternative to steps 3-4: Adenosyl cobyrinate hexaamide <=> Adenosyl cobinamide phosphate. Adenosyl cobyrinate hexaamide + D-1-Aminopropan-2-ol O-phosphate + ATP <=> Adenosyl cobinamide phosphate + ADP + Orthophosphate (R06529, EC 6.3.1.10). Catalysed by cobalamin biosynthesis protein CobC: RPB_1155; adenosylcobinamide-phosphate synthase: RPB_0735.
5) Adenosyl cobinamide phosphate <=> Adenosine-GDP-cobinamide. Adenosyl cobinamide phosphate + GTP <=> Adenosine-GDP-cobinamide + Diphosphate (R05222, EC 2.7.7.62). Catalysed by adenosylcobinamide kinase / adenosylcobinamide-phosphate guanylyltransferase: RPB_0740.
6) New starting compound: Dimethylbenzimidazole <=> N1-(5-Phospho-alpha-D-ribosyl)-5,6-dimethylbenzimidazole. Nicotinate D-ribonucleotide + Dimethylbenzimidazole <=> Nicotinate + N1-(5-Phospho-alpha-D-ribosyl)-5,6-dimethylbenzimidazole + H+ (R04148, EC 2.4.2.21). Catalysed by nicotinate-nucleotide--dimethylbenzimidazole phosphoribosyltransferase: RPB_0742, RPB_3282.
7) N1-(5-Phospho-alpha-D-ribosyl)-5,6-dimethylbenzimidazole <=> alpha-Ribazole. N1-(5-Phospho-alpha-D-ribosyl)-5,6-dimethylbenzimidazole + H2O <=> alpha-Ribazole + Orthophosphate (R04594, EC 3.1.3.73). Catalysed by alpha-ribazole phosphatase: RPB_2263.
8) Adenosine-GDP-cobinamide + alpha-Ribazole <=> Cobamide coenzyme. Cobamide coenzyme + GMP <=> Adenosine-GDP-cobinamide + alpha-Ribazole (R05223, EC 2.7.8.26). Catalysed by adenosylcobinamide-GDP ribazoletransferase: RPB_1259, RPB_3283.

Gluconeogenesis, oxaloacetate => fructose-6P (module M00003, complete in this genome):
1) Oxaloacetate <=> Phosphoenolpyruvate. ATP + Oxaloacetate <=> ADP + Phosphoenolpyruvate + CO2 (R00341, EC 4.1.1.49). Catalysed by phosphoenolpyruvate carboxykinase (ATP): RPB_0461.
2) Phosphoenolpyruvate <=> 2-Phospho-D-glycerate. 2-Phospho-D-glycerate <=> Phosphoenolpyruvate + H2O (R00658, EC 4.2.1.11). Catalysed by enolase 1/2/3: RPB_2778.
3) 2-Phospho-D-glycerate <=> 3-Phospho-D-glycerate (R01518, EC 5.4.2.12). Catalysed by 2,3-bisphosphoglycerate-independent phosphoglycerate mutase: RPB_0436.
4) 3-Phospho-D-glycerate <=> 3-Phospho-D-glyceroyl phosphate. Reaction R01512 (RPB_4468), as in step 2 of module M00165.
5) 3-Phospho-D-glyceroyl phosphate <=> D-Glyceraldehyde 3-phosphate. Reaction R01061 (RPB_4467), as in step 3 of module M00165.
6) D-Glyceraldehyde 3-phosphate <=> Glycerone phosphate. Reaction R01015 (RPB_2795), as in step 4 of module M00165.
7) Glycerone phosphate + D-Glyceraldehyde 3-phosphate <=> D-Fructose 1,6-bisphosphate. Reaction R01068 (RPB_4471, RPB_0950), as in step 5 of module M00165.
8) D-Fructose 1,6-bisphosphate <=> D-Fructose 6-phosphate. Reaction R00762 (RPB_0947, RPB_2965), as in step 6 of module M00165.

Heme biosynthesis, animals and fungi, glycine => heme (module M00868, complete in this genome):
1) Glycine <=> 5-Aminolevulinate. Succinyl-CoA + Glycine <=> 5-Aminolevulinate + CoA + CO2 (R00830, EC 2.3.1.37). Catalysed by 5-aminolevulinate synthase: RPB_3969, RPB_4563.
2) 5-Aminolevulinate <=> Porphobilinogen. 2 5-Aminolevulinate <=> Porphobilinogen + 2 H2O (R00036, EC 4.2.1.24). Catalysed by porphobilinogen synthase: RPB_2623.
3) Porphobilinogen <=> Hydroxymethylbilane. 4 Porphobilinogen + H2O <=> Hydroxymethylbilane + 4 Ammonia (R00084, EC 2.5.1.61). Catalysed by hydroxymethylbilane synthase: RPB_4018.
4) Hydroxymethylbilane <=> Uroporphyrinogen III. Hydroxymethylbilane <=> Uroporphyrinogen III + H2O (R03165, EC 4.2.1.75). Catalysed by uroporphyrinogen-III synthase: RPB_0314, RPB_1576.
5) Uroporphyrinogen III <=> Coproporphyrinogen III. Uroporphyrinogen III <=> Coproporphyrinogen III + 4 CO2 (R03197, EC 4.1.1.37). Catalysed by uroporphyrinogen decarboxylase: RPB_4014.
6) Coproporphyrinogen III <=> Protoporphyrinogen IX. Coproporphyrinogen III + Oxygen <=> Protoporphyrinogen IX + 2 CO2 + 2 H2O (R03220, EC 1.3.3.3). Catalysed by coproporphyrinogen III oxidase: RPB_4009.
7) Protoporphyrinogen IX <=> Protoporphyrin. Protoporphyrinogen IX + 3 Oxygen <=> Protoporphyrin + 3 Hydrogen peroxide (R03222, EC 1.3.3.4). Catalysed by protoporphyrinogen/coproporphyrinogen III oxidase: RPB_3377.
8) Protoporphyrin <=> Heme. Protoporphyrin + Fe2+ <=> Heme + 2 H+ (R00310, EC 4.98.1.1). Catalysed by protoporphyrin/coproporphyrin ferrochelatase: RPB_4542.

PreQ1 biosynthesis, GTP => 7-Aminomethyl-7-deazaguanine (module M00988, complete in this genome):
1) GTP <=> Formamidopyrimidine nucleoside triphosphate. Reaction R00428 (RPB_2184), as in step 1 of module M00126.
2) Formamidopyrimidine nucleoside triphosphate <=> 2,5-Diaminopyrimidine nucleoside triphosphate. Reaction R05046 (RPB_2184), as in step 2 of module M00126.
3) 2,5-Diaminopyrimidine nucleoside triphosphate <=> 2,5-Diamino-6-(5'-triphosphoryl-3',4'-trihydroxy-2'-oxopentyl)-amino-4-oxopyrimidine. Reaction R05048 (RPB_2184), as in step 3 of module M00126.
4) 2,5-Diamino-6-(5'-triphosphoryl-3',4'-trihydroxy-2'-oxopentyl)-amino-4-oxopyrimidine <=> 7,8-Dihydroneopterin 3'-triphosphate. Reaction R04639 (RPB_2184), as in step 4 of module M00126.
5) 7,8-Dihydroneopterin 3'-triphosphate <=> 6-Carboxy-5,6,7,8-tetrahydropterin. 7,8-Dihydroneopterin 3'-triphosphate + H2O <=> 6-Carboxy-5,6,7,8-tetrahydropterin + Acetaldehyde + Triphosphate (R09959, EC 4.1.2.50). Catalysed by 6-pyruvoyltetrahydropterin/6-carboxytetrahydropterin synthase: RPB_3873.
6) 6-Carboxy-5,6,7,8-tetrahydropterin <=> 7-Carboxy-7-carbaguanine. 6-Carboxy-5,6,7,8-tetrahydropterin <=> 7-Carboxy-7-carbaguanine + Ammonia (R10002, EC 4.3.99.3). Catalysed by 7-carboxy-7-deazaguanine synthase: RPB_1198.
7) 7-Carboxy-7-carbaguanine <=> 7-Cyano-7-carbaguanine. 2 ATP + Ammonia + 7-Carboxy-7-carbaguanine <=> 2 AMP + 2 Diphosphate + 7-Cyano-7-carbaguanine (R09978, EC 6.3.4.20). Catalysed by 7-cyano-7-deazaguanine synthase: RPB_2709, RPB_3474.
8) 7-Cyano-7-carbaguanine <=> 7-Aminomethyl-7-carbaguanine. 7-Aminomethyl-7-carbaguanine + 2 NADP+ <=> 7-Cyano-7-carbaguanine + 2 NADPH + 2 H+ (R07605, EC 1.7.1.13). Catalysed by 7-cyano-7-deazaguanine reductase: RPB_2779.

Shikimate pathway, phosphoenolpyruvate + erythrose-4P => chorismate (module M00022, complete in this genome):
1) Phosphoenolpyruvate + D-Erythrose 4-phosphate <=> 2-Dehydro-3-deoxy-D-arabino-heptonate 7-phosphate. Phosphoenolpyruvate + D-Erythrose 4-phosphate + H2O <=> 2-Dehydro-3-deoxy-D-arabino-heptonate 7-phosphate + Orthophosphate (R01826, EC 2.5.1.54). Catalysed by 3-deoxy-7-phosphoheptulonate synthase: RPB_3383.
2) 2-Dehydro-3-deoxy-D-arabino-heptonate 7-phosphate <=> 3-Dehydroquinate. 2-Dehydro-3-deoxy-D-arabino-heptonate 7-phosphate <=> 3-Dehydroquinate + Orthophosphate (R03083, EC 4.2.3.4). Catalysed by 3-dehydroquinate synthase: RPB_0536.
3) 3-Dehydroquinate <=> 3-Dehydroshikimate. 3-Dehydroquinate <=> 3-Dehydroshikimate + H2O (R03084, EC 4.2.1.10). Catalysed by 3-dehydroquinate dehydratase II: RPB_3018.
4) 3-Dehydroshikimate <=> Shikimate. Shikimate + NADP+ <=> 3-Dehydroshikimate + NADPH + H+ (R02413, EC 1.1.1.25). Catalysed by shikimate dehydrogenase: RPB_1302.
5) Shikimate <=> Shikimate 3-phosphate. ATP + Shikimate <=> ADP + Shikimate 3-phosphate (R02412, EC 2.7.1.71). Catalysed by shikimate kinase: RPB_0535.
6) Shikimate 3-phosphate <=> 5-O-(1-Carboxyvinyl)-3-phosphoshikimate. Phosphoenolpyruvate + Shikimate 3-phosphate <=> Orthophosphate + 5-O-(1-Carboxyvinyl)-3-phosphoshikimate (R03460, EC 2.5.1.19). Catalysed by 3-phosphoshikimate 1-carboxyvinyltransferase: RPB_0643.
7) 5-O-(1-Carboxyvinyl)-3-phosphoshikimate <=> Chorismate. 5-O-(1-Carboxyvinyl)-3-phosphoshikimate <=> Chorismate + Orthophosphate (R01714, EC 4.2.3.5). Catalysed by chorismate synthase: RPB_1212.

NAD biosynthesis, aspartate => quinolinate => NAD (module M00115, complete in this genome):
1) L-Aspartate <=> Iminoaspartate. L-Aspartate + Oxygen <=> Iminoaspartate + Hydrogen peroxide (R00481, EC 1.4.3.16). Catalysed by L-aspartate oxidase: RPB_1106. Alternatively: L-Aspartate + NAD+ <=> Iminoaspartate + NADH + H+ (R07410, EC 1.4.1.21). Catalysed by aspartate dehydrogenase: RPB_0147, RPB_3108. Alternatively: L-Aspartate + NADP+ <=> Iminoaspartate + NADPH + H+ (R07407, EC 1.4.1.21). Catalysed by aspartate dehydrogenase: RPB_0147, RPB_3108.
2) Iminoaspartate <=> Quinolinate. Quinolinate + 2 H2O + Orthophosphate <=> Iminoaspartate + Glycerone phosphate (R04292, EC 2.5.1.72). Catalysed by quinolinate synthase: RPB_1107.
3) Quinolinate <=> Nicotinate D-ribonucleotide. Nicotinate D-ribonucleotide + Diphosphate + CO2 <=> Quinolinate + 5-Phospho-alpha-D-ribose 1-diphosphate (R03348, EC 2.4.2.19). Catalysed by nicotinate-nucleotide pyrophosphorylase (carboxylating): RPB_1105.
4) Nicotinate D-ribonucleotide <=> Deamino-NAD+. ATP + Nicotinate D-ribonucleotide <=> Diphosphate + Deamino-NAD+ (R03005, EC 2.7.7.18). Catalysed by nicotinate-nucleotide adenylyltransferase: RPB_0254.
5) Deamino-NAD+ <=> NAD+. ATP + Deamino-NAD+ + Ammonia <=> AMP + Diphosphate + NAD+ (R00189, EC 6.3.1.5). Catalysed by NAD+ synthase: RPB_3381.

UDP-MurNAc biosynthesis, Fru-6P => UDP-MurNAc (module M00995, complete in this genome):
1) D-Fructose 6-phosphate <=> D-Glucosamine 6-phosphate. L-Glutamine + D-Fructose 6-phosphate <=> L-Glutamate + D-Glucosamine 6-phosphate (R00768, EC 2.6.1.16). Catalysed by glutamine---fructose-6-phosphate transaminase (isomerizing): RPB_2854.
2) D-Glucosamine 6-phosphate <=> alpha-D-Glucosamine 1-phosphate. alpha-D-Glucosamine 1-phosphate <=> D-Glucosamine 6-phosphate (R02060, EC 5.4.2.10). Catalysed by phosphoglucosamine mutase: RPB_1307.
3) alpha-D-Glucosamine 1-phosphate <=> N-Acetyl-alpha-D-glucosamine 1-phosphate. Acetyl-CoA + alpha-D-Glucosamine 1-phosphate <=> CoA + N-Acetyl-alpha-D-glucosamine 1-phosphate (R05332, EC 2.3.1.157). Catalysed by bifunctional UDP-N-acetylglucosamine pyrophosphorylase / glucosamine-1-phosphate N-acetyltransferase: RPB_2855.
4) N-Acetyl-alpha-D-glucosamine 1-phosphate <=> UDP-N-acetyl-alpha-D-glucosamine. UTP + N-Acetyl-alpha-D-glucosamine 1-phosphate <=> Diphosphate + UDP-N-acetyl-alpha-D-glucosamine (R00416, EC 2.7.7.23). Catalysed by bifunctional UDP-N-acetylglucosamine pyrophosphorylase / glucosamine-1-phosphate N-acetyltransferase: RPB_2855.
5) UDP-N-acetyl-alpha-D-glucosamine <=> UDP-N-acetyl-3-(1-carboxyvinyl)-D-glucosamine. Phosphoenolpyruvate + UDP-N-acetyl-alpha-D-glucosamine <=> UDP-N-acetyl-3-(1-carboxyvinyl)-D-glucosamine + Orthophosphate (R00660, EC 2.5.1.7). Catalysed by UDP-N-acetylglucosamine 1-carboxyvinyltransferase: RPB_4352.
6) UDP-N-acetyl-3-(1-carboxyvinyl)-D-glucosamine <=> UDP-N-acetylmuramate. UDP-N-acetylmuramate + NAD+ <=> UDP-N-acetyl-3-(1-carboxyvinyl)-D-glucosamine + NADH + H+ (R03191, EC 1.3.1.98). Catalysed by UDP-N-acetylmuramate dehydrogenase: RPB_1998. Alternatively: UDP-N-acetylmuramate + NADP+ <=> UDP-N-acetyl-3-(1-carboxyvinyl)-D-glucosamine + NADPH + H+ (R03192, EC 1.3.1.98). Catalysed by UDP-N-acetylmuramate dehydrogenase: RPB_1998.

Tryptophan biosynthesis, chorismate => tryptophan (module M00023, complete in this genome):
1) Chorismate <=> Anthranilate. Chorismate + Ammonia <=> Anthranilate + Pyruvate + H2O (R00985, EC 4.1.3.27). Catalysed by anthranilate synthase: RPB_4318. Alternatively: Chorismate + L-Glutamine <=> Anthranilate + Pyruvate + L-Glutamate (R00986, EC 4.1.3.27). Catalysed by anthranilate synthase: RPB_4318.
2) Anthranilate <=> N-(5-Phospho-D-ribosyl)anthranilate. N-(5-Phospho-D-ribosyl)anthranilate + Diphosphate <=> Anthranilate + 5-Phospho-alpha-D-ribose 1-diphosphate (R01073, EC 2.4.2.18). Catalysed by anthranilate phosphoribosyltransferase: RPB_2797.
3) N-(5-Phospho-D-ribosyl)anthranilate <=> 1-(2-Carboxyphenylamino)-1-deoxy-D-ribulose 5-phosphate (R03509, EC 5.3.1.24). Catalysed by phosphoribosylanthranilate isomerase: RPB_0636.
4) 1-(2-Carboxyphenylamino)-1-deoxy-D-ribulose 5-phosphate <=> Indoleglycerol phosphate. 1-(2-Carboxyphenylamino)-1-deoxy-D-ribulose 5-phosphate <=> Indoleglycerol phosphate + CO2 + H2O (R03508, EC 4.1.1.48). Catalysed by indole-3-glycerol phosphate synthase: RPB_2798.
5) Indoleglycerol phosphate <=> L-Tryptophan. L-Serine + Indoleglycerol phosphate <=> L-Tryptophan + D-Glyceraldehyde 3-phosphate + H2O (R02722, EC 4.2.1.20). Catalysed by tryptophan synthase alpha chain: RPB_0634; tryptophan synthase beta chain: RPB_0635; tryptophan synthase beta chain: RPB_3714.

Ornithine biosynthesis, glutamate => ornithine (module M00028, complete in this genome):
1) L-Glutamate <=> N-Acetyl-L-glutamate. Acetyl-CoA + L-Glutamate <=> CoA + N-Acetyl-L-glutamate (R00259, EC 2.3.1.1). Catalysed by glutamate N-acetyltransferase / amino-acid N-acetyltransferase: RPB_0030; N-acetylglutamate synthase: RPB_3736.
2) N-Acetyl-L-glutamate <=> N-Acetyl-L-glutamate 5-phosphate. ATP + N-Acetyl-L-glutamate <=> ADP + N-Acetyl-L-glutamate 5-phosphate (R02649, EC 2.7.2.8). Catalysed by acetylglutamate kinase: RPB_0680.
3) N-Acetyl-L-glutamate 5-phosphate <=> N-Acetyl-L-glutamate 5-semialdehyde. N-Acetyl-L-glutamate 5-semialdehyde + Orthophosphate + NADP+ <=> N-Acetyl-L-glutamate 5-phosphate + NADPH + H+ (R03443, EC 1.2.1.38). Catalysed by N-acetyl-gamma-glutamyl-phosphate reductase: RPB_2972.
4) N-Acetyl-L-glutamate 5-semialdehyde <=> N-Acetylornithine. N-Acetylornithine + 2-Oxoglutarate <=> N-Acetyl-L-glutamate 5-semialdehyde + L-Glutamate (R02283, EC 2.6.1.11). Catalysed by acetylornithine/N-succinyldiaminopimelate aminotransferase: RPB_0783.
5) N-Acetylornithine <=> L-Ornithine. N-Acetylornithine + H2O <=> Acetate + L-Ornithine (R00669, EC 3.5.1.16). Catalysed by acetylornithine deacetylase: RPB_2506, RPB_3135. Alternatively: N-Acetylornithine + L-Glutamate <=> L-Ornithine + N-Acetyl-L-glutamate (R02282, EC 2.3.1.35). Catalysed by glutamate N-acetyltransferase / amino-acid N-acetyltransferase: RPB_0030.

Glyoxylate cycle (module M00012, complete in this genome):
1) Acetyl-CoA + Oxaloacetate <=> Citrate. Reaction R00351 (RPB_2813), as in step 1 of module M00009.
2) Citrate <=> cis-Aconitate. Reaction R01325 (RPB_0291), as in step 2 of module M00009.
3) cis-Aconitate <=> Isocitrate. Reaction R01900 (RPB_0291), as in step 2 of module M00009.
4) Isocitrate <=> Glyoxylate. Isocitrate <=> Succinate + Glyoxylate (R00479, EC 4.1.3.1). Catalysed by isocitrate/methylisocitrate lyase: RPB_4199.
5) Acetyl-CoA + Glyoxylate <=> (S)-Malate. (S)-Malate + CoA <=> Acetyl-CoA + H2O + Glyoxylate (R00472, EC 2.3.3.9). Catalysed by malate synthase: RPB_1395.
6) (S)-Malate <=> Oxaloacetate. Reaction R00342 (RPB_0281), as in step 10 of module M00009.

Threonine biosynthesis, aspartate => homoserine => threonine (module M00018, complete in this genome):
1) L-Aspartate <=> 4-Phospho-L-aspartate. Reaction R00480 (RPB_0077), as in step 1 of module M00016.
2) 4-Phospho-L-aspartate <=> L-Aspartate 4-semialdehyde. Reaction R02291 (RPB_0338), as in step 2 of module M00016.
3) L-Aspartate 4-semialdehyde <=> L-Homoserine. L-Homoserine + NAD+ <=> L-Aspartate 4-semialdehyde + NADH + H+ (R01773, EC 1.1.1.3). Catalysed by homoserine dehydrogenase: RPB_2966. Alternatively: L-Homoserine + NADP+ <=> L-Aspartate 4-semialdehyde + NADPH + H+ (R01775, EC 1.1.1.3). Catalysed by homoserine dehydrogenase: RPB_2966.
4) L-Homoserine <=> O-Phospho-L-homoserine. ATP + L-Homoserine <=> ADP + O-Phospho-L-homoserine (R01771, EC 2.7.1.39). Catalysed by homoserine kinase type II: RPB_1341.
5) O-Phospho-L-homoserine <=> L-Threonine. O-Phospho-L-homoserine + H2O <=> L-Threonine + Orthophosphate (R01466, EC 4.2.3.1). Catalysed by threonine synthase: RPB_4420, RPB_4578.

Lycopene biosynthesis, geranylgeranyl-PP => lycopene (module M00097, complete in this genome):
1) Geranylgeranyl diphosphate <=> Prephytoene diphosphate. 2 Geranylgeranyl diphosphate <=> Diphosphate + Prephytoene diphosphate (R02065, EC 2.5.1.32). Catalysed by 15-cis-phytoene synthase: RPB_2729, RPB_4010.
2) Prephytoene diphosphate <=> 15-cis-Phytoene. Prephytoene diphosphate <=> Diphosphate + 15-cis-Phytoene (R04218, EC 2.5.1.32). Catalysed by 15-cis-phytoene synthase: RPB_2729, RPB_4010.
3) 15-cis-Phytoene <=> 15,9'-dicis-Phytofluene. Reaction R09653. No gene is listed for this step.
4) 15,9'-dicis-Phytofluene <=> 9,15,9'-tricis-zeta-Carotene. Reaction R09654. No gene is listed for this step.
5) 9,15,9'-tricis-zeta-Carotene <=> 9,9'-dicis-zeta-Carotene. Reaction R09655. No gene is listed for this step.
6) 9,9'-dicis-zeta-Carotene <=> 7,9,9'-tricis-Neurosporene. Reaction R09656. No gene is listed for this step.
